KBase model GCF_000091125.1: Citrate cycle (TCA cycle)
Organism: Sphingobium indicum UT26S
11 reactions and 10 genes.
The model file names no subsystems; reactions are grouped by the subsystem or pathway that their identifiers have in BiGG, VMH, KEGG or MetaCyc, so a group may be only a fragment of its pathway.

1. (S)-malate:NAD+ oxidoreductase (rxn00248_c0), EC 1.1.1.299, 1.1.1.37
   NAD + L-Malate <-> NADH + Oxaloacetate + H+  (cytosol)
   Genes: mdh [SJA_RS11550]

2. acetyl-CoA:oxaloacetate C-acetyltransferase (thioester-hydrolysing) (rxn00256_c0), EC 2.3.3.1, 2.3.3.16, 2.3.3.3
   H2O + Acetyl-CoA + Oxaloacetate -> CoA + H+ + Citrate  (cytosol)
   Genes: SJA_RS04200

3. citrate hydro-lyase (cis-aconitate-forming) (rxn00974_c0), EC 4.2.1.3, 4.2.1.4
   Citrate <-> H2O + cis-Aconitate  (cytosol)
   Genes: acnA [SJA_RS10985]

4. isocitrate hydro-lyase (cis-aconitate-forming) (rxn01388_c0), EC 4.2.1.3
   Isocitrate <-> H2O + cis-Aconitate  (cytosol)
   Genes: acnA [SJA_RS10985]

5. Succinate:CoA ligase (ADP-forming) (rxn00285_c0), EC 6.2.1.5
   ATP + CoA + Succinate <-> ADP + Phosphate + Succinyl-CoA  (cytosol)
   Genes: sucC [SJA_RS05455] and sucD [SJA_RS11545]

6. succinyl-CoA:enzyme N6-(dihydrolipoyl)lysine S-succinyltransferase (rxn01872_c0), EC 2.3.1.61
   Succinyl-CoA + Dihydrolipoamide <-> CoA + S-Succinyldihydrolipoamide  (cytosol)
   Genes: odhB [SJA_RS11535]

7. 3-Carboxy-1-hydroxypropyl-ThPP:lipoamde (rxn02376_c0), EC 1.2.4.2
   Lipoamide + 3-Carboxy-1-hydroxypropyl-ThPP <-> TPP + S-Succinyldihydrolipoamide  (cytosol)
   Genes: SJA_RS11540

8. 2-Oxoglutarate:Thiamin diphosphate 2-oxidoreductase(decarboxylating (rxn00441_c0), EC 1.2.4.2
   2-Oxoglutarate + TPP + H+ -> CO2 + 3-Carboxy-1-hydroxypropyl-ThPP  (cytosol)
   Genes: SJA_RS11540

9. (S)-malate hydro-lyase (fumarate-forming) (rxn00799_c0), EC 4.2.1.2
   L-Malate <-> H2O + Fumarate  (cytosol)
   Genes: SJA_RS15190 or fumC [SJA_RS07345]

10. Isocitrate:NADP+ oxidoreductase (decarboxylating) (rxn01387_c0), EC 1.1.1.42
   NADP + Isocitrate <-> NADPH + H+ + Oxalosuccinate  (cytosol)
   Genes: SJA_RS11485

11. oxalosuccinate carboxy-lyase (2-oxoglutarate-forming) (rxn00199_c0), EC 1.1.1.42, 4.1.1.-
   H+ + Oxalosuccinate -> CO2 + 2-Oxoglutarate  (cytosol)
   Genes: SJA_RS11485